Organism: Mus musculus
Category: Metabolic

Description
A triglyceride (TG, triacylglycerol, TAG, or triacylglyceride) is an ester derived from glycerol and three fatty acids. Triglycerides are the main constituents of body fat in humans and other animals, as well as vegetable fat. They are also present in the blood to enable the bidirectional transference of adipose fat and blood glucose from the liver, and are a major component of human skin oils (Wikipedia). De novo biosynthesis of triglycerides is also known as the phosphatidic acid pathway, and it is mainly associated with the liver and adipose tissue. All membrane-localized enzymes are coloured dark green in the image. First, dihydroxyacetone phosphate (or glycerone phosphate) from glycolysis is used by the cytosolic enzyme glycerol-3-phosphate dehydrogenase [NAD(+)] to synthesize sn-glycerol 3-phosphate. Second, the mitochondrial outer membrane enzyme glycerol-3-phosphate acyltransferase esterifies an acyl-group to the sn-1 position of sn-glycerol 3-phosphate to form 1-acyl-sn-glycerol 3-phosphate (lysophosphatidic acid or LPA). The next three steps are localized to the endoplasmic reticulum membrane. The enzyme 1-acyl-sn-glycerol-3-phosphate acyltransferase converts LPA into phosphatidic acid (1,2-diacyl-sn-glycerol 3-phosphate) by esterifying an acyl-group to the sn-2 position of the glycerol backbone. Next, magnesium-dependent phosphatidate phosphatase catalyzes the conversion of phosphatidic acid into diacylglycerol. Last, the enzyme diacylglycerol O-acyltransferase synthesizes triacylglycerol from diacylglycerol and a fatty acyl-CoA.

Reactions
1. NADH + Dihydroxyacetone phosphate + Hydrogen Ion => NAD + Glycerol 3-phosphate; catalyst: Glycerol-3-phosphate dehydrogenase [NAD(+)], cytoplasmic (Gpd1)
2. Pentadecanoyl-CoA + Glycerol 3-phosphate => Coenzyme A + LPA(15:0/0:0); catalyst: Glycerol-3-phosphate acyltransferase 1, mitochondrial (Gpam)
3. Transport: LPA(15:0/0:0) [Mitochondrial Outer Membrane] => LPA(15:0/0:0) [Endoplasmic Reticulum Membrane]
4. Docosanoyl-CoA + LPA(15:0/0:0) => Coenzyme A + PA(15:0/22:0); catalyst: 1-acyl-sn-glycerol-3-phosphate acyltransferase beta (Agpat2)
5. PA(15:0/22:0) + Water => DG(15:0/22:0/0:0) + Phosphate; catalyst: Phosphatidate phosphatase LPIN1 (Lpin1)
6. DG(15:0/22:0/0:0) + Adrenoyl-CoA => Coenzyme A + TG(15:0/22:0/22:4(7Z,10Z,13Z,16Z)); catalyst: Diacylglycerol O-acyltransferase 1 (Dgat1)

Linked pathways
Glycolysis via Dihydroxyacetone phosphate

Proteins
Diacylglycerol O-acyltransferase 1 (Dgat1, Q9Z2A7); Glycerol-3-phosphate acyltransferase 1, mitochondrial (Gpam, Q61586); Phosphatidate phosphatase LPIN1 (Lpin1, Q91ZP3); 1-acyl-sn-glycerol-3-phosphate acyltransferase beta (Agpat2, Q8K3K7); Glycerol-3-phosphate dehydrogenase [NAD(+)], cytoplasmic (Gpd1, P13707)

Metabolites
Adrenoyl-CoA; Coenzyme A; DG(15:0/22:0/0:0); Dihydroxyacetone phosphate; Docosanoyl-CoA; Glycerol 3-phosphate; Hydrogen Ion; LPA(15:0/0:0); NAD; NADH; PA(15:0/22:0); Pentadecanoyl-CoA; Phosphate; TG(15:0/22:0/22:4(7Z,10Z,13Z,16Z)); Water

Pathway: De Novo Triacylglycerol Biosynthesis TG(15:0/22:0/22:4(7Z,10Z,13Z,16Z)) (SMP0065080, PW066090)